One subsystem of Helicobacter_pylori (ecoevolab/modelajemetabolico2026), a genome-scale metabolic model of Helicobacter pylori: 32 reactions and 17 genes.
The model file names no subsystems; reactions are grouped by the subsystem or pathway that their identifiers have in BiGG, VMH, KEGG or MetaCyc, so a group may be only a fragment of its pathway.

1. 3-hydroxyacyl-[acyl-carrier-protein] dehydratase (n-C8:0), EC 2.3.1.-, 2.3.1.85, 2.3.1.86, 4.2.1.58, 4.2.1.59, 4.2.1.61
   (R)-3-Hydroxyoctanoyl-[acyl-carrier protein] → H2O + Trans-Oct-2-enoyl-[acyl-carrier protein]  (cytosol)

2. Enoyl-[acyl-carrier-protein] reductase (NADH) (n-C8:0), EC 2.3.1.-
   H+ + NADH + Trans-Oct-2-enoyl-[acyl-carrier protein] → NAD+ + Octanoyl-ACP (n-C8:0ACP)  (cytosol)

3. Fatty-acyl-ACP hydrolase, EC 3.1.2.21
   H2O + Octanoyl-ACP (n-C8:0ACP) → Acyl carrier protein + H+ + Octanoate (n-C8:0)  (cytosol)

4. Acyl-[acyl-carrier-protein] synthetase  (n-C16:1)
   Acyl carrier protein + ATP + Hexadecenoate (n-C16:1) → AMP + Cis-hexadec-9-enoyl-[acyl-carrier protein] (n-C16:1) + Diphosphate  (cytosol)

5. Acyl-[acyl-carrier-protein] synthetase  (n-C12:0), EC 6.2.1.
   Acyl carrier protein + ATP + Dodecanoate (n-C12:0) → AMP + Dodecanoyl-ACP (n-C12:0ACP) + Diphosphate  (cytosol)

6. Acyl-[acyl-carrier-protein] synthetase  (n-C8:0), EC 6.2.1.
   Acyl carrier protein + ATP + Octanoate (n-C8:0) → AMP + Octanoyl-ACP (n-C8:0ACP) + Diphosphate  (cytosol)

7. D-alanine-D-alanine ligase (reversible), EC 6.3.2.4
   2 D-Alanine + ATP ⇌ ADP + D-Alanyl-D-alanine + H+ + Phosphate  (cytosol)
   Genes: OW489_RS04195 [WP_267285813_1]

8. UDP-N-acetylmuramoyl-L-alanyl-D-glutamyl-meso-2,6-diaminopimeloyl-D-alanyl-D-alanine synthetase, EC 6.3.2.10
   D-Alanyl-D-alanine + ATP + UDP-N-acetylmuramoyl-L-alanyl-D-gamma-glutamyl-meso-2,6-diaminopimelate → ADP + H+ + Phosphate + UDP-N-acetylmuramoyl-L-alanyl-D-glutamyl-meso-2,6-diaminopimeloyl-D-alanyl-D-alanine  (cytosol)
   Genes: OW489_RS04205 [WP_267285814_1]

9. Phospho-N-acetylmuramoyl-pentapeptide-transferase (meso-2,6-diaminopimelate), EC 2.7.8.13
   Undecaprenyl phosphate + UDP-N-acetylmuramoyl-L-alanyl-D-glutamyl-meso-2,6-diaminopimeloyl-D-alanyl-D-alanine → Undecaprenyl-diphospho-N-acetylmuramoyl-L-alanyl-D-glutamyl-meso-2,6-diaminopimeloyl-D-alanyl-D-alanine + UMP  (cytosol)
   Genes: mraY [WP_120857158_1]

10. UDP-N-acetylglucosamine-N-acetylmuramyl-(pentapeptide)pyrophosphoryl-undecaprenol N-acetylglucosamine transferase, EC 2.4.1.227
   UDP-N-acetyl-D-glucosamine + Undecaprenyl-diphospho-N-acetylmuramoyl-L-alanyl-D-glutamyl-meso-2,6-diaminopimeloyl-D-alanyl-D-alanine → H+ + Undecaprenyl-diphospho-N-acetylmuramoyl-(N-acetylglucosamine)-L-ala-D-glu-meso-2,6-diaminopimeloyl-D-ala-D-ala + UDP  (cytosol)
   Genes: murG [WP_120857976_1]

11. Fatty-acid-CoA thioesterase (hexadecanoate), EC 3.1.2.2, 3.1.2.22
   H2O + Palmitoyl-CoA (n-C16:0CoA) → CoA + H+ + Hexadecanoate (n-C16:0)  (cytosol)
   Genes: OW489_RS04965 [WP_060758828_1]

12. Fatty-acid-CoA ligase (tetradecanoate transport via vectoral Co-A coupling)
   ATP [cytosol] + CoA [cytosol] + H+ [periplasm] + Tetradecanoate (n-C14:0) [periplasm] → AMP [cytosol] + H+ [cytosol] + Diphosphate [cytosol] + Tetradecanoyl-CoA (n-C14:0CoA) [cytosol]

13. Fatty-acid-CoA thioesterase (tetradecanoate), EC 3.1.2.2
   H2O + Tetradecanoyl-CoA (n-C14:0CoA) → CoA + H+ + Tetradecanoate (n-C14:0)  (cytosol)
   Genes: OW489_RS04965 [WP_060758828_1]

14. Fatty-acid-CoA ligase (tetradecenoate transport via vectoral Co-A coupling)
   ATP [cytosol] + CoA [cytosol] + H+ [periplasm] + Tetradecenoate (n-C14:1) [periplasm] → AMP [cytosol] + H+ [cytosol] + Diphosphate [cytosol] + Tetradecenoyl-CoA (n-C14:1CoA) [cytosol]

15. Fatty-acid-CoA thioesterase (tetradecenoate)
   H2O + Tetradecenoyl-CoA (n-C14:1CoA) → CoA + H+ + Tetradecenoate (n-C14:1)  (cytosol)

16. Fatty-acid-CoA ligase (hexadecenoate transport via vectoral Co-A coupling)
   ATP [cytosol] + CoA [cytosol] + H+ [periplasm] + Hexadecenoate (n-C16:1) [periplasm] → AMP [cytosol] + H+ [cytosol] + Hexadecenoyl-CoA (n-C16:1CoA) [cytosol] + Diphosphate [cytosol]

17. Fatty-acid-CoA thioesterase (hexadecenoate)
   H2O + Hexadecenoyl-CoA (n-C16:1CoA) → CoA + H+ + Hexadecenoate (n-C16:1)  (cytosol)
   Genes: OW489_RS04965 [WP_060758828_1]

18. Glucosamine-1-phosphate N-acetyltransferase, EC 2.3.1.157, 2.3.1.4
   Acetyl-CoA + D-Glucosamine 1-phosphate → N-Acetyl-D-glucosamine 1-phosphate + CoA + H+  (cytosol)
   Genes: glmU [WP_120857874_1]

19. UDP-N-acetylglucosamine diphosphorylase, EC 2.7.7.23
   N-Acetyl-D-glucosamine 1-phosphate + H+ + UTP → Diphosphate + UDP-N-acetyl-D-glucosamine  (cytosol)
   Genes: glmU [WP_120857874_1]

20. UDP-N-acetylglucosamine 1-carboxyvinyltransferase, EC 2.5.1.7
   Phosphoenolpyruvate + UDP-N-acetyl-D-glucosamine → Phosphate + UDP-N-acetyl-3-O-(1-carboxyvinyl)-D-glucosamine  (cytosol)
   Genes: murA [WP_120858343_1]

21. UDP-N-acetylenolpyruvoylglucosamine reductase, EC 1.3.1.98
   H+ + NADPH + UDP-N-acetyl-3-O-(1-carboxyvinyl)-D-glucosamine → NADP+ + UDP-N-acetylmuramate  (cytosol)
   Genes: OW489_RS00545 [WP_120858150_1]

22. UDP-N-acetylmuramoyl-L-alanine synthetase, EC 6.3.2.8
   L-Alanine + ATP + UDP-N-acetylmuramate → ADP + H+ + Phosphate + UDP-N-acetylmuramoyl-L-alanine  (cytosol)
   Genes: murC [WP_267286146_1]

23. UDP-N-acetylmuramoyl-L-alanyl-D-glutamate synthetase, EC 6.3.2.9
   ATP + D-Glutamate + UDP-N-acetylmuramoyl-L-alanine → ADP + H+ + Phosphate + UDP-N-acetylmuramoyl-L-alanyl-D-glutamate  (cytosol)
   Genes: murD [WP_120857160_1]

24. UDP-N-acetylmuramoyl-L-alanyl-D-glutamyl-meso-2,6-diaminopimelate synthetase, EC 6.3.2.13
   Meso-2,6-Diaminoheptanedioate + ATP + UDP-N-acetylmuramoyl-L-alanyl-D-glutamate → ADP + H+ + Phosphate + UDP-N-acetylmuramoyl-L-alanyl-D-gamma-glutamyl-meso-2,6-diaminopimelate  (cytosol)
   Genes: OW489_RS00170 [WP_120857644_1]

25. UTP-glucose-1-phosphate uridylyltransferase (irreversible), EC 2.7.7.64, 2.7.7.9
   D-Glucose 1-phosphate + H+ + UTP → Diphosphate + UDPglucose  (cytosol)
   Genes: galU [WP_000591466_1]

26. Glutamine-fructose-6-phosphate transaminase, EC 2.6.1.16
   D-Fructose 6-phosphate + L-Glutamine → D-Glucosamine 6-phosphate + L-Glutamate  (cytosol)
   Genes: glmS [WP_267286004_1]

27. Phosphoglucosamine mutase, EC 5.4.2.10
   D-Glucosamine 1-phosphate ⇌ D-Glucosamine 6-phosphate  (cytosol)
   Genes: glmM [WP_267286039_1]

28. Glutamate racemase, EC 5.1.1.3
   D-Glutamate ⇌ L-Glutamate  (cytosol)
   Genes: murI [WP_120857238_1]

29. Undecaprenyl-diphosphatase
   H2O + Undecaprenyl diphosphate → H+ + Phosphate + Undecaprenyl phosphate  (cytosol)

30. GDP-mannose phyrophosphatase, EC 3.6.1.-, 3.6.1.21
   GDP-D-mannose + H2O → GMP + 2 H+ + D-Mannose 1-phosphate  (cytosol)
   Genes: OW489_RS02915 [WP_120857172_1]

31. Mannose-1-phosphate guanylyltransferase (GDP), EC 2.7.7.22
   GDP + H+ + D-Mannose 1-phosphate → GDP-D-mannose + Phosphate  (cytosol)
   Genes: OW489_RS00710 [WP_267286031_1]

Boundary reactions, extracellular space, leaves the system: Undecaprenyl phosphate.

Subsystem: Cell Envelope Biosynthesis